Exchange and demand reactions in Pediococcus pentosaceus ATCC 25745
Subsystem of EMBL GEMs Pediococcus pentosaceus ATCC 25745, a genome-scale metabolic model of Pediococcus pentosaceus ATCC 25745. It holds 139 reactions.

Boundary reactions, extracellular space, both ways: (S)-Propane-1,2-diol; D-Glucose; H2O; 2-Dehydro-D-gluconate; H+; 2 Hydroxymethyl phenol; 3,4-Dihydroxybenzoate; L-Leucine; 3-Oxoadipate; 4-Aminobenzoate; L-Alanine; Chloride; L-alanine-D-glutamate-meso-2,6-diaminoheptanedioate-D-alanine; Dextrin; L-Arabinose; L Arabinitol; 4-Aminobutanoate; Acetaldehyde; Choline; Phosphate; Riboflavin; Adenosine; Inosine; Ammonium; 2-Oxoglutarate; L-Malate; D-Alanyl-D-alanine; D-Alanine; L-Glutamine; Glycine; L-Serine; L-Threonine; L-Arginine; Cys-Gly; Maltose; N-Acetyl-D-glucosamine(anhydrous)N-Acetylmuramic acid; D Arabinose; Fe3+; Arbutin; L-Lysine; Ornithine; L-Aspartate; L-Phenylalanine; Potassium; L-Proline; Beta-Alanine; Cellobiose; Methanol; Alpha Methyl D glucoside; Beta Methylglucoside; Butyrate (n-C4:0); Benzyl alcohol; Calcium; Choline sulfate; Magnesium; Mn2+; Co2+; Zinc; Succinate; CO2; Coenzyme A; L-Carnitine; Cytosine; Cu2+; Cu+; O2; L-Cystathionine; L-Glutamate; Cytidine; Diacetyl; Deoxyribose; D-Serine; Ethanolamine; Fe2+; Folate; D-Fructose; Fumarate; D-Galactose; Galactitol; D-Glucosamine; D-Gluconate; D Gluconate; D-Glyceraldehyde; Glycine betaine; Glycerol; Guanine; Hydrogen sulfide; L-Histidine; 4-Hydroxyphenylacetate; Hydroquinone; Hypoxanthine; L-Isoleucine; Lactose; L-Lactate; Maltoheptaose; D-Mannose; Two linked disacharide pentapeptide murein units (uncrosslinked, middle of chain); Two disacharide linked murein units, pentapeptide crosslinked tetrapeptide (A2pm->D-ala) (middle of chain); Two disacharide linked murein units, pentapeptide corsslinked tripeptide (A2pm->A2pm) (middle of chain); Three linked disacharide pentapeptide murein units (uncrosslinked, middle of chain); Three disacharide linked murein units (pentapeptide crosslinked tetrapeptide (A2pm->D-ala) tetrapeptide corsslinked tetrapeptide (A2pm->D-ala)) (middle of chain); Melibiose; L-Methionine; L Methionine S oxide; L methionine R oxide; Undecaprenyl-diphospho-N-acetylmuramoyl-(N-acetylglucosamine)-L-ala-D-glu-meso-2,6-diaminopimeloyl-D-ala-D-ala; Undecaprenyl diphosphate; Methanesulfonate; NMN; Nitrite; Uridine; Phthiocerol dimycocerosate A (Mtb); (R)-Pantothenate; Putrescine; Pyruvate; Urate; L-Tryptophan; L-Tyrosine; L-Valine; Raffinose; Spermidine; Urea; D-Ribose; Salicin; Sulfur; Sucrose; Sulfoacetate; Thiamin; Thymidine; Thymine; Trimethylamine; Trimethylamine N-oxide; Uracil; Xanthine; Xanthosine; D-Xylose.
Boundary reactions, cytosol, leaves the system: 5'-deoxyribose; 4-hydroxy-5-methyl-3(2H)-furanone; Lipoate (protein bound).